Ubiquinone and other terpenoid-quinone biosynthesis in Escherichia coli H494
Subsystem of AGORA2 Escherichia coli H494, a genome-scale metabolic model of Escherichia coli H494, version 2.01. It holds 28 reactions and 17 genes.

1. oxidoreductase, EC 1.14.13.-
   2-Octaprenyl-3-methyl-6-methoxy-1,4-benzoquinone + NADPH + O2 -> H2O + NADP+ + 2-Octaprenyl-3-methyl-5-hydroxy-6-methoxy-1,4-benzoquinone  (cytosol)
   Genes: 656405.3.3622_16.peg
   MetaNetX MNXR60025

2. 3-demethylubiquinone-9 3-o-methyltransferase, EC 2.1.1.64
   S-Adenosyl-L-methionine + 2-Octaprenyl-3-methyl-5-hydroxy-6-methoxy-1,4-benzoquinone <-> S-Adenosyl-L-homocysteine + Ubiquinone-8  (cytosol)
   Genes: 656405.3.389_11.peg or 656405.3.389_11.peg
   MetaNetX MNXR85363

3. S-adenosylmethione,2-demthylmenaquinone methyltransferase (menaquinone 7)
   S-Adenosyl-L-homocysteine + Menaquinol 7 + NADP+ -> 2-Demethylmenaquinone 7 + S-Adenosyl-L-methionine + NADPH  (cytosol)
   MetaNetX MNXR93929

4. 1,4-dihydroxy-2-naphthoate polyprenyltransferase, EC 2.5.1.74
   2-Demethylmenaquinone 7 + CO2 + NADH + Diphosphate -> 1,4-Dihydroxy-2-naphthoate + all-trans-Heptaprenyl diphosphate + NAD+  (cytosol)
   MetaNetX MNXR79883

5. 1,4-dihydroxy-2-naphthoate octaprenyltransferase
   1,4-Dihydroxy-2-naphthoate + all-trans-Octaprenyl diphosphate -> 2-Demethylmenaquinone 8 + CO2 + H+ + Diphosphate  (cytosol)
   Genes: 656405.3.4896.peg

6. S-adenosylmethione:2-demthylmenaquinone methyltransferase (menaquinone 8)
   2-Demethylmenaquinone 8 + S-Adenosyl-L-methionine <-> S-Adenosyl-L-homocysteine + H+ + Menaquinone 8  (cytosol)
   Genes: 656405.3.4795.peg
   MetaNetX MNXR68360

7. 1,4-dihydroxy-2-naphthoate octaprenyltransferase, EC 2.5.1.74
   1,4-Dihydroxy-2-naphthoate + H+ + all-trans-Octaprenyl diphosphate -> 2-Demethylmenaquinol 8 + CO2 + Diphosphate  (cytosol)
   MetaNetX MNXR55224

8. S-adenosylmethione:2-demthylmenaquinole methyltransferase (menaquinone 8), EC 2.1.1.163
   2-Demethylmenaquinol 8 + S-Adenosyl-L-methionine -> S-Adenosyl-L-homocysteine + H+ + Menaquinol 8  (cytosol)
   MetaNetX MNXR710

9. 3-Dimethylubiquinonol 3-methyltransferase, EC 2.1.1.64
   2-Octaprenyl-3-methyl-5-hydroxy-6-methoxy-1,4-benzoquinol + S-Adenosyl-L-methionine -> S-Adenosyl-L-homocysteine + H+ + Ubiquinol-8  (cytosol)
   MetaNetX MNXR1632

10. 2-octaprenyl-6-hydroxyphenol methylase, EC 2.1.1.222, 2.1.1.64
   2-Octaprenyl-6-hydroxyphenol + S-Adenosyl-L-methionine -> 2-Octaprenyl-6-methoxyphenol + S-Adenosyl-L-homocysteine + H+  (cytosol)
   Genes: 656405.3.389_11.peg or 656405.3.389_11.peg
   MetaNetX MNXR3953

11. 2-octaprenyl-6-methoxyphenol hydroxylase, EC 1.14.13.-
   2-Octaprenyl-6-methoxyphenol + O2 -> 2-Octaprenyl-6-methoxy-1,4-benzoquinone + H2O  (cytosol)
   Genes: 656405.3.2883.peg
   MetaNetX MNXR80794

12. 2-octaprenyl-6-methoxyphenol hydroxylase (anaerobic), EC 1.14.13.-
   2-Octaprenyl-6-methoxyphenol + 2 ATP + 3 H2O + NAD+ -> 2-Octaprenyl-6-methoxy-1,4-benzoquinol + 2 ADP + 3 H+ + NADH + 2 phosphate  (cytosol)

13. 2-Octaprenyl-6-methoxy-benzoquinol methylase, EC 2.1.1.201
   2-Octaprenyl-6-methoxy-1,4-benzoquinol + S-Adenosyl-L-methionine -> 2-Octaprenyl-3-methyl-6-methoxy- 1,4-benzoquinol + S-Adenosyl-L-homocysteine + H+  (cytosol)
   MetaNetX MNXR69584

14. 2-Octaprenyl-3-methyl-6-methoxy-1,4-benzoquinol hydroxylase (anaerobic), EC 1.14.13.-
   2-Octaprenyl-3-methyl-6-methoxy- 1,4-benzoquinol + 2 ATP + 3 H2O + NAD+ -> 2-Octaprenyl-3-methyl-5-hydroxy-6-methoxy-1,4-benzoquinol + 2 ADP + 3 H+ + NADH + 2 phosphate  (cytosol)
   MetaNetX MNXR69587

15. Chorismate pyruvate lyase, EC 4.1.3.40
   chorismate -> 4-hydroxybenzoate + Pyruvate  (cytosol)
   Genes: 656405.3.1839_1.peg
   MetaNetX MNXR1161

16. Hydroxybenzoate octaprenyltransferase, EC 2.5.1.39
   4-hydroxybenzoate + all-trans-Octaprenyl diphosphate -> 3-Octaprenyl-4-hydroxybenzoate + Diphosphate  (cytosol)
   Genes: 656405.3.1838_4.peg
   MetaNetX MNXR55621

17. Octaprenyl-hydroxybenzoate decarboxylase, EC 4.1.1.-
   3-Octaprenyl-4-hydroxybenzoate + H+ -> 2-Octaprenylphenol + CO2  (cytosol)
   Genes: 656405.3.4803_6.peg
   MetaNetX MNXR3978

18. R04987, EC 1.14.13.-
   2-Octaprenylphenol + H+ + NADPH + O2 -> 2-Octaprenyl-6-hydroxyphenol + H2O + NADP+  (cytosol)
   Genes: 656405.3.2882.peg
   MetaNetX MNXR15867

19. 2-Octaprenylphenol hydroxylase (anaerobic)
   2-Octaprenylphenol + 2 ATP + 3 H2O + NAD+ -> 2-Octaprenyl-6-hydroxyphenol + 2 ADP + 3 H+ + NADH + 2 phosphate  (cytosol)
   MetaNetX MNXR3981

20. 2 succinyl 6 hydroxy 2 4 cyclohexadiene 1 carboxylate synthase, EC 4.2.99.20, 2.2.1.9
   2-Oxoglutarate + H+ + Isochorismate <-> 2-Succinyl-6-hydroxy-2,4-cyclohexadiene-1-carboxylate + CO2 + Pyruvate  (cytosol)
   MetaNetX MNXR27537

21. O-succinylbenzoate-CoA synthase, EC 4.2.1.-
   2-Succinyl-6-hydroxy-2,4-cyclohexadiene-1-carboxylate -> H2O + o-Succinylbenzoate  (cytosol)
   Genes: 656405.3.362.peg
   MetaNetX MNXR4945

22. o-succinylbenzoate-CoA ligase, EC 6.2.1.26
   ATP + CoA + o-Succinylbenzoate -> AMP + Diphosphate + O-Succinylbenzoyl-CoA  (cytosol)
   Genes: 656405.3.363.peg
   MetaNetX MNXR4944

23. 1,4-dihydroxy-2-naphthoyl-CoA synthase
   H+ + O-Succinylbenzoyl-CoA -> 1,4-Dihydroxy-2-naphthoyl-CoA + H2O  (cytosol)
   Genes: ESQG_RS22140

24. 1,4-dihydroxy-2-naphthoyl-CoA hydrolase
   1,4-Dihydroxy-2-naphthoyl-CoA + H2O -> CoA + 1,4-Dihydroxy-2-naphthoate + H+  (cytosol)
   Genes: 656405.3.967.peg

25. naphthoate synthase, EC 4.1.3.36
   O-Succinylbenzoyl-CoA -> CoA + 1,4-Dihydroxy-2-naphthoate  (cytosol)
   Genes: 656405.3.361.peg
   MetaNetX MNXR3857

26. isochorismate synthase, EC 5.4.99.6
   chorismate <-> Isochorismate  (cytosol)
   Genes: 656405.3.358.peg
   MetaNetX MNXR3070

27. 2-succinyl-5-enolpyruvyl-6-hydroxy-3-cyclohexene-1-carboxylic-acid synthase, EC 2.2.1.9
   2-Oxoglutarate + H+ + Isochorismate -> 2-Succinyl-5-enolpyruvyl-6-hydroxy-3-cyclohexene-1-carboxylate + CO2  (cytosol)
   Genes: 656405.3.359.peg
   MetaNetX MNXR57284

28. 2-succinyl-6-hydroxy-2,4-cyclohexadiene-1-carboxylate synthase, EC 4.2.99.20
   2-Succinyl-5-enolpyruvyl-6-hydroxy-3-cyclohexene-1-carboxylate -> 2-Succinyl-6-hydroxy-2,4-cyclohexadiene-1-carboxylate + Pyruvate  (cytosol)
   Genes: 656405.3.360.peg
   MetaNetX MNXR57288

Genes: 656405.3.3622_16.peg, 656405.3.2883.peg, 656405.3.4795.peg, 656405.3.1839_1.peg, 656405.3.4896.peg, ESQG_RS22140, 656405.3.389_11.peg, 656405.3.1838_4.peg, 656405.3.358.peg, 656405.3.967.peg, 656405.3.2882.peg, 656405.3.361.peg, 656405.3.4803_6.peg, 656405.3.359.peg, 656405.3.360.peg, 656405.3.363.peg, 656405.3.362.peg